2702.527 (emmamglass/bacterialvaginosis_interactions): Alanine, aspartate and glutamate metabolism
Organism: Gardnerella vaginalis
9 reactions and 13 genes.
The model file names no subsystems; reactions are grouped by the subsystem or pathway that their identifiers have in BiGG, VMH, KEGG or MetaCyc, so a group may be only a fragment of its pathway.
Gene identifiers with a prefix, such as gvg:HMPREF0421_20588, appear to be sequence matches in KEGG and can belong to other species.

1. ARGSS (rxn27717_c), EC 6.3.4.5
   L-Aspartate + Citrulline + ATP => L-Argininosuccinate + PPi + AMP + 2 H+  (cytosol)
   Genes: gvg:HMPREF0421_20588

2. 2-(Nomega-L-arginino)succinate arginine-lyase (fumarate-forming) (rxn27716_c), EC 4.3.2.1
   L-Argininosuccinate <=> L-Arginine + Fumarate  (cytosol)
   Genes: gvh:HMPREF9231_0962

3. Glutamate-Ammonia Ligase (rxn19836_c), EC 6.3.1.2
   ATP + NH3 + L-Glutamate => ADP + Phosphate + L-Glutamine + H+  (cytosol)
   Genes: gvg:HMPREF0421_20432 or gvg:HMPREF0421_20521

4. GOGAT (rxn27889_c), EC 1.4.1.13
   NADP + 2 L-Glutamate <=> NADPH + 2-Oxoglutarate + L-Glutamine + H+  (cytosol)
   Genes: pho:PH0876 or dps:DP0632

5. Glutamate Dehydrogenase 2 (rxn27887_c), EC 1.4.1.3, 1.4.1.4
   H2O + NADP + L-Glutamate <=> NADPH + NH3 + 2-Oxoglutarate + H+  (cytosol)
   Genes: pho:PH0876 or dps:DP0632

6. ALT (rxn38029_c), EC 2.6.1.2
   2-Oxoglutarate + L-Alanine <=> Pyruvate + L-Glutamate  (cytosol)
   Genes: gvh:HMPREF9231_0108 or gvg:HMPREF0421_20798

7. 2-oxoglutarate-glutamate aminotransferase (rxn30355_c), EC 2.6.1.1
   2-Oxoglutarate + L-Aspartate <=> L-Glutamate + Oxaloacetate  (cytosol)
   Genes: gvg:HMPREF0421_20325

8. Glucosamine--Fructose-6-Phosphate Aminotransferase (Isomerizing) (rxn32371_c), EC 2.6.1.16
   L-Glutamine + D-fructose-6-phosphate <=> L-Glutamate + D-Glucosamine phosphate  (cytosol)
   Genes: gvh:HMPREF9231_0647

9. GLUN (rxn30680_c), EC 3.5.1.2, 3.5.1.38, 6.3.5.4
   H2O + L-Glutamine => NH3 + L-Glutamate  (cytosol)
   Genes: gvg:HMPREF0421_20758 or gvg:HMPREF0421_20757 or haxi:HAALTHF_04080n